Anabaena_sp__PCC_7108_net_KBase_model (jackmeersman/ComputationalBiologyResearch): Starch and sucrose metabolism
Organism: Anabaena sp. PCC 7108
9 reactions and 8 genes.
The model file names no subsystems; reactions are grouped by the subsystem or pathway that their identifiers have in BiGG, VMH, KEGG or MetaCyc, so a group may be only a fragment of its pathway.

- H2O + Maltose → 2 D-Glucose in the cytosol_0. maltose glucohydrolase (EC 3.2.1.20), encoded by kb|g.32082.CDS.4898 or kb|g.32082.CDS.2231 or kb|g.32082.CDS.378.
- Maltose + Maltotetraose ⇌ D-Glucose + Maltopentaose in the cytosol_0. Amylomaltase (maltotetraose) (EC 2.4.1.25, 2.4.1.8, 3.2.1.20), encoded by kb|g.32082.CDS.2720.
- Phosphate + TRHL ⇌ D-Glucose + beta-D-Glucose 1-phosphate in the cytosol_0. alpha,alpha-Trehalose:orthophosphate beta-D-glucosyltransferase (EC 2.4.1.64), encoded by (kb|g.32082.CDS.1324) and (kb|g.32082.CDS.1324).
- Phosphate + Maltose ⇌ D-Glucose + beta-D-Glucose 1-phosphate in the cytosol_0. Maltose phosphate 1 beta D glucosyltransferase (EC 2.4.1.8), encoded by (kb|g.32082.CDS.1324) and (kb|g.32082.CDS.1324).
- Maltose + Maltopentaose ⇌ D-Glucose + Maltohexaose in the cytosol_0. Amylomaltase (maltopentaose) (EC 2.4.1.25, 2.4.1.8, 3.2.1.20), encoded by kb|g.32082.CDS.2720.
- Maltose + Amylotriose ⇌ D-Glucose + Maltotetraose in the cytosol_0. Amylomaltase (maltotriose) (EC 2.4.1.25, 2.4.1.8, 3.2.1.20), encoded by kb|g.32082.CDS.2720.
- beta-D-Glucose 1-phosphate ⇌ beta-D-Glucose 6-phosphate in the cytosol_0. beta-D-Glucose 1-phosphate 1,6-phosphomutase (EC 5.4.2.6), encoded by ((kb|g.32082.CDS.2460)) or ((kb|g.32082.CDS.2460)).
- ATP + Glucose-1-phosphate ⇌ PPi + ADPglucose in the cytosol_0. ATP alpha D glucose 1 phosphate adenylyltransferase (EC 2.7.7.27), encoded by kb|g.32082.CDS.558.
- CTP + Glucose-1-phosphate ⇌ PPi + CDP-glucose in the cytosol_0. CTP alpha D glucose 1 phosphate cytidylyltransferase (EC 2.7.7.33), encoded by kb|g.32082.CDS.851.

Genes: kb|g.32082.CDS.4898, kb|g.32082.CDS.2231, kb|g.32082.CDS.378, kb|g.32082.CDS.2720, kb|g.32082.CDS.558, kb|g.32082.CDS.1324, kb|g.32082.CDS.2460, kb|g.32082.CDS.851